One subsystem of AGORA2 Paenibacillus sp HGF7, a genome-scale metabolic model of Paenibacillus sp HGF7, version 2.01: 188 reactions and 42 genes (part 1 of 2).
Reactions are grouped by the subsystem they have in other AGORA2 strains.

1. anteisoheptadecanoyl-UDP-glucosyltransferase (monoglucosyl)
   1,2-Dianteisoheptadecanoyl-sn-glycerol + UDPglucose ⇌ proton + Monoglucosyl-1,2 dianteisoheptadecanoylglycerol + UDP  (cytoplasm)
   Genes: HMPREF9413_RS16115 or HMPREF9413_RS16265 or HMPREF9413_RS04245

2. anteisoheptadecanoyl-UDP-glucosyltransferase (diglucosyl)
   Monoglucosyl-1,2 dianteisoheptadecanoylglycerol + UDPglucose ⇌ Diglucosyl-1,2 dianteisoheptadecanoylglycerol + proton + UDP  (cytoplasm)
   Genes: HMPREF9413_RS04245 or HMPREF9413_RS16115 or HMPREF9413_RS16265

3. 14-methyl-hexa-decanoyl-ACP[acyl-carrier-protein] transferase, EC 2.3.1.180
   14-methyl-hexa-decanoyl-ACP + Coenzyme A ⇌ acyl carrier protein + fa12coa,Anteiso-C17:0 CoA Anteisoheptadecanoyl-CoA  (cytoplasm)
   Genes: HMPREF9413_RS12655 or HMPREF9413_RS17025 or HMPREF9413_RS05320 or HMPREF9413_RS12670 or HMPREF9413_RS05325 or HMPREF9413_RS12660 or HMPREF9413_RS12665 or HMPREF9413_RS17010 or HMPREF9413_RS05340 or HMPREF9413_RS10020

4. 2-methylbutanoyl-CoA[acyl-carrier-protein] transferase, EC 2.3.1.180
   2-methylbutanoyl-CoA(4-) + acyl carrier protein ⇌ 2-methylbutanoyl-ACP,2-methylbutyryl-ACP + Coenzyme A  (cytoplasm)
   Genes: HMPREF9413_RS12655 or HMPREF9413_RS17025 or HMPREF9413_RS05320 or HMPREF9413_RS12670 or HMPREF9413_RS05325 or HMPREF9413_RS12660 or HMPREF9413_RS17010 or HMPREF9413_RS12665 or HMPREF9413_RS05340 or HMPREF9413_RS10020

5. 12-methyl-tetra-decanoyl-ACP[acyl-carrier-protein] transferase, EC 2.3.1.180
   12-methyl-tetra-decanoyl-ACP + Coenzyme A ⇌ acyl carrier protein + fa4coa,Anteiso-C15:0 CoA Anteisopentadecanoyl-CoA  (cytoplasm)
   Genes: HMPREF9413_RS17010 or HMPREF9413_RS12665 or HMPREF9413_RS10020 or HMPREF9413_RS05340 or HMPREF9413_RS05320 or HMPREF9413_RS17025 or HMPREF9413_RS12670 or HMPREF9413_RS12655 or HMPREF9413_RS12660 or HMPREF9413_RS05325

6. 2-methylpropionyl-CoA[acyl-carrier-protein] transferase, EC 2.3.1.180
   acyl carrier protein + isobutyryl-CoA(4-) ⇌ 2-methylpropionyl-ACP,isobutyryl-ACP + Coenzyme A  (cytoplasm)
   Genes: HMPREF9413_RS10020 or HMPREF9413_RS05340 or HMPREF9413_RS17010 or HMPREF9413_RS12665 or HMPREF9413_RS12660 or HMPREF9413_RS05325 or HMPREF9413_RS05320 or HMPREF9413_RS17025 or HMPREF9413_RS12670 or HMPREF9413_RS12655

7. 14-methyl-pentadecanoyl-ACP[acyl-carrier-protein] transferase, EC 2.3.1.180
   14-methyl-pentadecanoyl-ACP + Coenzyme A ⇌ acyl carrier protein + fa6coa,Iso-C16:0 CoA Isohexadecanoyl-CoA  (cytoplasm)
   Genes: HMPREF9413_RS17010 or HMPREF9413_RS12665 or HMPREF9413_RS10020 or HMPREF9413_RS05340 or HMPREF9413_RS17025 or HMPREF9413_RS05320 or HMPREF9413_RS12670 or HMPREF9413_RS12655 or HMPREF9413_RS12660 or HMPREF9413_RS05325

8. 15-methyl-hexa-decanoyl-ACP[acyl-carrier-protein] transferase, EC 2.3.1.180
   15-methyl-hexa-decanoyl-ACP + Coenzyme A ⇌ acyl carrier protein + fa11coa, Iso-C17:0 CoA Isoheptadecanoyl-CoA  (cytoplasm)
   Genes: HMPREF9413_RS10020 or HMPREF9413_RS05340 or HMPREF9413_RS17010 or HMPREF9413_RS12665 or HMPREF9413_RS12660 or HMPREF9413_RS05325 or HMPREF9413_RS17025 or HMPREF9413_RS05320 or HMPREF9413_RS12670 or HMPREF9413_RS12655

9. 13-methyl-tetra-decanoyl-ACP[acyl-carrier-protein] transferase, EC 2.3.1.180
   13-methyl-tetra-decanoyl-ACP + Coenzyme A ⇌ acyl carrier protein + fa3coa,Iso-C15:0 CoA Isopentadecanoyl-CoA  (cytoplasm)
   Genes: HMPREF9413_RS17010 or HMPREF9413_RS12665 or HMPREF9413_RS05340 or HMPREF9413_RS10020 or HMPREF9413_RS12655 or HMPREF9413_RS05320 or HMPREF9413_RS12670 or HMPREF9413_RS17025 or HMPREF9413_RS05325 or HMPREF9413_RS12660

10. 12-methyl-tridecanoyl-ACP[acyl-carrier-protein] transferase, EC 2.3.1.180
   12-methyl-tridecanoyl-ACP + Coenzyme A ⇌ acyl carrier protein + fa1coa,Iso-C14:0 CoA Isotetradecanoyl-CoA  (cytoplasm)
   Genes: HMPREF9413_RS17010 or HMPREF9413_RS12665 or HMPREF9413_RS10020 or HMPREF9413_RS05340 or HMPREF9413_RS17025 or HMPREF9413_RS05320 or HMPREF9413_RS12670 or HMPREF9413_RS12655 or HMPREF9413_RS12660 or HMPREF9413_RS05325

11. 3-methylbutanoyl-CoA[acyl-carrier-protein] transferase, EC 2.3.1.180
   acyl carrier protein + Isovaleryl-CoA ⇌ 3-methylbutanoyl-ACP,isovaleryl-ACP + Coenzyme A  (cytoplasm)
   Genes: HMPREF9413_RS05325 or HMPREF9413_RS12660 or HMPREF9413_RS12655 or HMPREF9413_RS05320 or HMPREF9413_RS12670 or HMPREF9413_RS17025 or HMPREF9413_RS05340 or HMPREF9413_RS10020 or HMPREF9413_RS12665 or HMPREF9413_RS17010

12. hexadecanoyl-ACP[acyl-carrier-protein] transferase, EC 2.3.1.180
   Coenzyme A + Palmitoyl-ACP (n-C16:0ACP) ⇌ acyl carrier protein + Palmitoyl-CoA (n-C16:0CoA)  (cytoplasm)
   Genes: HMPREF9413_RS05320 or HMPREF9413_RS17025 or HMPREF9413_RS12670 or HMPREF9413_RS12655 or HMPREF9413_RS12660 or HMPREF9413_RS05325 or HMPREF9413_RS12665 or HMPREF9413_RS17010 or HMPREF9413_RS10020 or HMPREF9413_RS05340

13. stearyl-ACP[acyl-carrier-protein] transferase, EC 2.3.1.180
   Coenzyme A + Octadecanoyl-ACP (n-C18:0ACP) ⇌ acyl carrier protein + Stearoyl-CoA (n-C18:0CoA)  (cytoplasm)
   Genes: HMPREF9413_RS12665 or HMPREF9413_RS17010 or HMPREF9413_RS10020 or HMPREF9413_RS05340 or HMPREF9413_RS05320 or HMPREF9413_RS12670 or HMPREF9413_RS17025 or HMPREF9413_RS12655 or HMPREF9413_RS12660 or HMPREF9413_RS05325

14. tetradecanoyl-ACP[acyl-carrier-protein] transferase, EC 2.3.1.180
   Coenzyme A + Myristoyl-ACP (n-C14:0ACP) ⇌ acyl carrier protein + Tetradecanoyl-CoA (n-C14:0CoA)  (cytoplasm)
   Genes: HMPREF9413_RS17010 or HMPREF9413_RS12665 or HMPREF9413_RS05340 or HMPREF9413_RS10020 or HMPREF9413_RS12655 or HMPREF9413_RS12670 or HMPREF9413_RS05320 or HMPREF9413_RS17025 or HMPREF9413_RS05325 or HMPREF9413_RS12660

15. myristoyl-1-acylglycerol-3-phosphate O-acyltransferase, EC 2.3.1.51
   1-tetradecanoyl-sn-glycerol 3-phosphate + Tetradecanoyl-CoA (n-C14:0CoA) → Coenzyme A + 1,2-ditetradecanoyl-sn-glycerol 3-phosphate  (cytoplasm)
   Genes: HMPREF9413_RS14895

16. CDP-diacylglycerol synthetase (n-C14:0), EC 2.7.7.41
   CTP + proton + 1,2-ditetradecanoyl-sn-glycerol 3-phosphate → CDP-1,2-ditetradecanoylglycerol + Diphosphate  (cytoplasm)
   Genes: HMPREF9413_RS26080

17. Phosphatidylglycerol synthase (n-C14:0), EC 2.7.8.5
   CDP-1,2-ditetradecanoylglycerol + Glycerol 3-phosphate → CMP + proton + Phosphatidylglycerophosphate (ditetradecanoyl, n-C14:0)  (cytoplasm)
   Genes: HMPREF9413_RS17535 or HMPREF9413_RS27525

18. phosphatidylglycerol phosphate phosphatase (n-C14:0), EC 3.1.3.27
   Water + Phosphatidylglycerophosphate (ditetradecanoyl, n-C14:0) → Phosphatidylglycerol (ditetradecanoyl, n-C14:0) + hydrogenphosphate  (cytoplasm)
   Genes: HMPREF9413_RS04240

19. myristoyl-cardiolipin synthase, EC 2.7.8.-
   2 Phosphatidylglycerol (ditetradecanoyl, n-C14:0) ⇌ cardiolipin (tetratetradecanoyl, n-C14:0) + Glycerol  (cytoplasm)
   Genes: HMPREF9413_RS10995 or HMPREF9413_RS18915 or HMPREF9413_RS12295

20. palmitoyl-cardiolipin synthase, EC 2.7.8.-
   2 Phosphatidylglycerol (dihexadecanoyl, n-C16:0) ⇌ cardiolipin (tetrahexadecanoyl, n-C16:0) + Glycerol  (cytoplasm)
   Genes: HMPREF9413_RS18915 or HMPREF9413_RS12295 or HMPREF9413_RS10995

21. stearoyl-cardiolipin synthase, EC 2.7.8.-
   2 Phosphatidylglycerol (dioctadecanoyl, n-C18:0) ⇌ cardiolipin (tetraoctadecanoyl, n-C18:0) + Glycerol  (cytoplasm)
   Genes: HMPREF9413_RS10995 or HMPREF9413_RS18915 or HMPREF9413_RS12295

22. anteisopentadecanoyl-cardiolipin synthase, EC 2.7.8.-
   2 Phosphatidylglycerol (12-methyl-tetradecanoyl, anteiso-C15) ⇌ cardiolipin (12-methyl-tetradecanoyl, anteiso-C15) + Glycerol  (cytoplasm)
   Genes: HMPREF9413_RS12295 or HMPREF9413_RS18915 or HMPREF9413_RS10995

23. anteisoheptadecanoyl-cardiolipin synthase, EC 2.7.8.-
   2 Phosphatidylglycerol (14-methyl-hexadecanoyl, anteiso-C17) ⇌ cardiolipin (14-methyl-hexadecanoyl, anteiso-C17) + Glycerol  (cytoplasm)
   Genes: HMPREF9413_RS12295 or HMPREF9413_RS18915 or HMPREF9413_RS10995

24. isotetradecanoyl-cardiolipin synthase, EC 2.7.8.-
   2 Phosphatidylglycerol (12-methyltridecanoyl, iso-C14) ⇌ cardiolipin (12-methyl-tridecanoyl, iso-C14) + Glycerol  (cytoplasm)
   Genes: HMPREF9413_RS10995 or HMPREF9413_RS18915 or HMPREF9413_RS12295

25. isopentadecanoyl-cardiolipin synthase, EC 2.7.8.-
   2 Phosphatidylglycerol (13-methyltetradecanoyl, iso-C15) ⇌ cardiolipin (13-methyl-tetradecanoyl, iso-C15) + Glycerol  (cytoplasm)
   Genes: HMPREF9413_RS18915 or HMPREF9413_RS12295 or HMPREF9413_RS10995

26. isohexadecanoyl-cardiolipin synthase, EC 2.7.8.-
   2 Phosphatidylglycerol (14-methylpentadecanoyl, iso-C16) ⇌ cardiolipin (14-methyl-pentadecanoyl, iso-C16) + Glycerol  (cytoplasm)
   Genes: HMPREF9413_RS12295 or HMPREF9413_RS18915 or HMPREF9413_RS10995

27. isoheptadecanoyl-cardiolipin synthase, EC 2.7.8.-
   2 Phosphatidylglycerol (15-methyl-hexadecanoyl, iso-C17) ⇌ cardiolipin (15-methyl-hexadecanoyl, iso-C17) + Glycerol  (cytoplasm)
   Genes: HMPREF9413_RS10995 or HMPREF9413_RS18915 or HMPREF9413_RS12295

28. Glycerol Kinase, EC 2.7.1.30
   ATP + Glycerol → ADP + Glycerol 3-phosphate + proton  (cytoplasm)
   Genes: HMPREF9413_RS02450

29. glycerol-3-phosphate acyltransferase (C12:0), EC 2.3.1.15
   Dodecanoyl-ACP (n-C12:0ACP) + Glycerol 3-phosphate → 1-acyl-sn-glycerol 3-phosphate(2-) + acyl carrier protein  (cytoplasm)
   Genes: HMPREF9413_RS10010 and HMPREF9413_RS03485

30. 1-tetradecanoyl-sn-glycerol 3-phosphate O-acyltransferase (n-C12:0), EC 2.3.1.51
   1-acyl-sn-glycerol 3-phosphate(2-) + Dodecanoyl-ACP (n-C12:0ACP) → acyl carrier protein + 1,2-didodecanoyl-sn-glycerol 3-phosphate  (cytoplasm)
   Genes: HMPREF9413_RS14895

31. CDP-diacylglycerol synthetase (n-C12:0), EC 2.7.7.41
   CTP + proton + 1,2-didodecanoyl-sn-glycerol 3-phosphate → CDP-1,2-didodecanoylglycerol + Diphosphate  (cytoplasm)
   Genes: HMPREF9413_RS26080

32. Phosphatidylglycerol synthase (n-C12:0), EC 2.7.8.5
   CDP-1,2-didodecanoylglycerol + Glycerol 3-phosphate → CMP + proton + Phosphatidylglycerophosphate (didodecanoyl, n-C12:0)  (cytoplasm)
   Genes: HMPREF9413_RS17535 or HMPREF9413_RS27525

33. phosphatidylglycerol phosphate phosphatase (n-C14:0), EC 3.1.3.27
   Water + Phosphatidylglycerophosphate (didodecanoyl, n-C12:0) → Phosphatidylglycerol (didodecanoyl, n-C12:0) + hydrogenphosphate  (cytoplasm)
   Genes: HMPREF9413_RS04240

34. Phosphatidylserine syntase (n-C12:0), EC 2.7.8.8
   CDP-1,2-didodecanoylglycerol + L-serine → CMP + proton + phosphatidylserine (didodecanoyl, n-C12:0)  (cytoplasm)
   Genes: HMPREF9413_RS15480

35. Phosphatidylserine decarboxylase (n-C12:0), EC 4.1.1.65
   proton + phosphatidylserine (didodecanoyl, n-C12:0) → Carbon dioxide + phosphatidylethanolamine (didodecanoyl, n-C12:0)  (cytoplasm)
   Genes: HMPREF9413_RS24395

36. Lysophospholipase L1 (2-acylglycerophosphotidate, n-C12:0), EC 3.1.1.5
   1-acyl-sn-glycerol 3-phosphate(2-) + Water → laurate + Glycerol 3-phosphate + proton  (cytoplasm)
   Genes: HMPREF9413_RS05960

37. glycerol-3-phosphate acyltransferase (C14:0), EC 2.3.1.15
   Glycerol 3-phosphate + Myristoyl-ACP (n-C14:0ACP) → 1-tetradecanoyl-sn-glycerol 3-phosphate + acyl carrier protein  (cytoplasm)
   Genes: HMPREF9413_RS10010 and HMPREF9413_RS03485

38. 1-tetradecanoyl-sn-glycerol 3-phosphate O-acyltransferase (n-C14:0), EC 2.3.1.51
   1-tetradecanoyl-sn-glycerol 3-phosphate + Myristoyl-ACP (n-C14:0ACP) → acyl carrier protein + 1,2-ditetradecanoyl-sn-glycerol 3-phosphate  (cytoplasm)
   Genes: HMPREF9413_RS14895

39. Lysophospholipase L1 (2-acylglycerophosphotidate, n-C14:0), EC 3.1.1.5
   1-tetradecanoyl-sn-glycerol 3-phosphate + Water → Glycerol 3-phosphate + proton + tetradecanoate (n-C14:0)  (cytoplasm)
   Genes: HMPREF9413_RS05960

40. glycerol-3-phosphate acyltransferase (C14:1), EC 2.3.1.15
   Glycerol 3-phosphate + cis-tetradec-7-enoyl-[acyl-carrier protein] (n-C14:1) → 1-tetradec-7-enoyl-sn-glycerol 3-phosphate + acyl carrier protein  (cytoplasm)
   Genes: HMPREF9413_RS03485 and HMPREF9413_RS10010

41. 1-tetradec-7-enoyl-sn-glycerol 3-phosphate O-acyltransferase (n-C14:1), EC 2.3.1.51
   1-tetradec-7-enoyl-sn-glycerol 3-phosphate + cis-tetradec-7-enoyl-[acyl-carrier protein] (n-C14:1) → acyl carrier protein + 1,2-ditetradec-7-enoyl-sn-glycerol 3-phosphate  (cytoplasm)
   Genes: HMPREF9413_RS14895

42. CDP-diacylglycerol synthetase (n-C14:1), EC 2.7.7.41
   CTP + proton + 1,2-ditetradec-7-enoyl-sn-glycerol 3-phosphate → CDP-1,2-ditetradec-7-enoylglycerol + Diphosphate  (cytoplasm)
   Genes: HMPREF9413_RS26080

43. Phosphatidylglycerol synthase (n-C14:1), EC 2.7.8.5
   CDP-1,2-ditetradec-7-enoylglycerol + Glycerol 3-phosphate → CMP + proton + Phosphatidylglycerophosphate (ditetradec-7-enoyl, n-C14:1)  (cytoplasm)
   Genes: HMPREF9413_RS27525 or HMPREF9413_RS17535

44. phosphatidylglycerol phosphate phosphatase (n-C14:1), EC 3.1.3.27
   Water + Phosphatidylglycerophosphate (ditetradec-7-enoyl, n-C14:1) → Phosphatidylglycerol (ditetradec-7-enoyl, n-C14:1) + hydrogenphosphate  (cytoplasm)
   Genes: HMPREF9413_RS04240

45. Phosphatidylserine syntase (n-C14:1), EC 2.7.8.8
   CDP-1,2-ditetradec-7-enoylglycerol + L-serine → CMP + proton + phosphatidylserine (ditetradec-7-enoyl, n-C14:1)  (cytoplasm)
   Genes: HMPREF9413_RS15480

46. Phosphatidylserine decarboxylase (n-C14:1), EC 4.1.1.65
   proton + phosphatidylserine (ditetradec-7-enoyl, n-C14:1) → Carbon dioxide + phosphatidylethanolamine (ditetradec-7-enoyl, n-C14:1)  (cytoplasm)
   Genes: HMPREF9413_RS24395

47. Lysophospholipase L1 (2-acylglycerophosphotidate, n-C14:1), EC 3.1.1.5
   1-tetradec-7-enoyl-sn-glycerol 3-phosphate + Water → Glycerol 3-phosphate + proton + tetradecenoate (n-C14:1)  (cytoplasm)
   Genes: HMPREF9413_RS05960

48. glycerol-3-phosphate acyltransferase (C16:0), EC 2.3.1.15
   Glycerol 3-phosphate + Palmitoyl-ACP (n-C16:0ACP) → 1-hexadecanoyl-sn-glycerol 3-phosphate + acyl carrier protein  (cytoplasm)
   Genes: HMPREF9413_RS10010 and HMPREF9413_RS03485

49. palmitoyl-1-acylglycerol-3-phosphate O-acyltransferase, EC 2.3.1.51
   1-hexadecanoyl-sn-glycerol 3-phosphate + Palmitoyl-CoA (n-C16:0CoA) → Coenzyme A + 1,2-dihexadecanoyl-sn-glycerol 3-phosphate  (cytoplasm)
   Genes: HMPREF9413_RS14895

50. CDP-diacylglycerol synthetase (n-C16:0), EC 2.7.7.41
   CTP + proton + 1,2-dihexadecanoyl-sn-glycerol 3-phosphate → CDP-1,2-dihexadecanoylglycerol + Diphosphate  (cytoplasm)
   Genes: HMPREF9413_RS26080

51. Phosphatidylglycerol synthase (n-C16:0), EC 2.7.8.5
   CDP-1,2-dihexadecanoylglycerol + Glycerol 3-phosphate → CMP + proton + Phosphatidylglycerophosphate (dihexadecanoyl, n-C16:0)  (cytoplasm)
   Genes: HMPREF9413_RS27525 or HMPREF9413_RS17535

52. phosphatidylglycerol phosphate phosphatase (n-C16:0), EC 3.1.3.27
   Water + Phosphatidylglycerophosphate (dihexadecanoyl, n-C16:0) → Phosphatidylglycerol (dihexadecanoyl, n-C16:0) + hydrogenphosphate  (cytoplasm)
   Genes: HMPREF9413_RS04240

53. Phosphatidylserine syntase (n-C16:0), EC 2.7.8.8
   CDP-1,2-dihexadecanoylglycerol + L-serine → CMP + proton + phosphatidylserine (dihexadecanoyl, n-C16:0)  (cytoplasm)
   Genes: HMPREF9413_RS15480

54. Phosphatidylserine decarboxylase (n-C16:0), EC 4.1.1.65
   proton + phosphatidylserine (dihexadecanoyl, n-C16:0) → Carbon dioxide + phosphatidylethanolamine (dihexadecanoyl, n-C16:0)  (cytoplasm)
   Genes: HMPREF9413_RS24395

55. 1-hexadecanoyl-sn-glycerol 3-phosphate O-acyltransferase (n-C16:0), EC 2.3.1.51
   1-hexadecanoyl-sn-glycerol 3-phosphate + Palmitoyl-ACP (n-C16:0ACP) → acyl carrier protein + 1,2-dihexadecanoyl-sn-glycerol 3-phosphate  (cytoplasm)
   Genes: HMPREF9413_RS14895

56. Lysophospholipase L1 (2-acylglycerophosphotidate, n-C16:0), EC 3.1.1.5
   1-hexadecanoyl-sn-glycerol 3-phosphate + Water → Glycerol 3-phosphate + proton + Hexadecanoate (n-C16:0)  (cytoplasm)
   Genes: HMPREF9413_RS05960

57. glycerol-3-phosphate acyltransferase (C16:1), EC 2.3.1.15
   Glycerol 3-phosphate + cis-hexadec-9-enoyl-[acyl-carrier protein] (n-C16:1) → 1-hexadec-9-enoyl-sn-glycerol 3-phosphate + acyl carrier protein  (cytoplasm)
   Genes: HMPREF9413_RS03485 and HMPREF9413_RS10010

58. 1-hexadec-7-enoyl-sn-glycerol 3-phosphate O-acyltransferase (n-C16:1), EC 2.3.1.51
   1-hexadec-9-enoyl-sn-glycerol 3-phosphate + cis-hexadec-9-enoyl-[acyl-carrier protein] (n-C16:1) → acyl carrier protein + 1,2-dihexadec-9-enoyl-sn-glycerol 3-phosphate  (cytoplasm)
   Genes: HMPREF9413_RS14895

59. CDP-diacylglycerol synthetase (n-C16:1), EC 2.7.7.41
   CTP + proton + 1,2-dihexadec-9-enoyl-sn-glycerol 3-phosphate → CDP-1,2-dihexadec-9-enoylglycerol + Diphosphate  (cytoplasm)
   Genes: HMPREF9413_RS26080

60. Phosphatidylglycerol synthase (n-C16:1), EC 2.7.8.5
   CDP-1,2-dihexadec-9-enoylglycerol + Glycerol 3-phosphate → CMP + proton + Phosphatidylglycerophosphate (dihexadec-9-enoyl, n-C16:1)  (cytoplasm)
   Genes: HMPREF9413_RS27525 or HMPREF9413_RS17535

61. phosphatidylglycerol phosphate phosphatase (n-C16:1), EC 3.1.3.27
   Water + Phosphatidylglycerophosphate (dihexadec-9-enoyl, n-C16:1) → Phosphatidylglycerol (dihexadec-9-enoyl, n-C16:1) + hydrogenphosphate  (cytoplasm)
   Genes: HMPREF9413_RS04240

62. Phosphatidylserine syntase (n-C16:1), EC 2.7.8.8
   CDP-1,2-dihexadec-9-enoylglycerol + L-serine → CMP + proton + phosphatidylserine (dihexadec-9-enoyl, n-C16:1)  (cytoplasm)
   Genes: HMPREF9413_RS15480

63. Phosphatidylserine decarboxylase (n-C16:1), EC 4.1.1.65
   proton + phosphatidylserine (dihexadec-9-enoyl, n-C16:1) → Carbon dioxide + phosphatidylethanolamine (dihexadec-9enoyl, n-C16:1)  (cytoplasm)
   Genes: HMPREF9413_RS24395

64. Lysophospholipase L1 (2-acylglycerophosphotidate, n-C16:1), EC 3.1.1.5
   1-hexadec-9-enoyl-sn-glycerol 3-phosphate + Water → Glycerol 3-phosphate + proton + Hexadecenoate (n-C16:1)  (cytoplasm)
   Genes: HMPREF9413_RS05960

65. glycerol-3-phosphate acyltransferase (C18:0), EC 2.3.1.15
   Glycerol 3-phosphate + Octadecanoyl-ACP (n-C18:0ACP) → 1-octadecanoyl-sn-glycerol 3-phosphate + acyl carrier protein  (cytoplasm)
   Genes: HMPREF9413_RS10010 and HMPREF9413_RS03485

66. stearoyl-1-acylglycerol-3-phosphate O-acyltransferase, EC 2.3.1.51
   1-octadecanoyl-sn-glycerol 3-phosphate + Stearoyl-CoA (n-C18:0CoA) → Coenzyme A + 1,2-dioctadecanoyl-sn-glycerol 3-phosphate  (cytoplasm)
   Genes: HMPREF9413_RS14895

67. CDP-diacylglycerol synthetase (n-C18:0), EC 2.7.7.41
   CTP + proton + 1,2-dioctadecanoyl-sn-glycerol 3-phosphate → CDP-1,2-dioctadecanoylglycerol + Diphosphate  (cytoplasm)
   Genes: HMPREF9413_RS26080

68. Phosphatidylglycerol synthase (n-C18:0), EC 2.7.8.5
   CDP-1,2-dioctadecanoylglycerol + Glycerol 3-phosphate → CMP + proton + Phosphatidylglycerophosphate (dioctadecanoyl, n-C18:0)  (cytoplasm)
   Genes: HMPREF9413_RS27525 or HMPREF9413_RS17535

69. phosphatidylglycerol phosphate phosphatase (n-C18:0), EC 3.1.3.27
   Water + Phosphatidylglycerophosphate (dioctadecanoyl, n-C18:0) → Phosphatidylglycerol (dioctadecanoyl, n-C18:0) + hydrogenphosphate  (cytoplasm)
   Genes: HMPREF9413_RS04240

70. Phosphatidylserine syntase (n-C18:0), EC 2.7.8.8
   CDP-1,2-dioctadecanoylglycerol + L-serine → CMP + proton + phosphatidylserine (dioctadecanoyl, n-C18:0)  (cytoplasm)
   Genes: HMPREF9413_RS15480

71. Phosphatidylserine decarboxylase (n-C18:0), EC 4.1.1.65
   proton + phosphatidylserine (dioctadecanoyl, n-C18:0) → Carbon dioxide + phosphatidylethanolamine (dioctadecanoyl, n-C18:0)  (cytoplasm)
   Genes: HMPREF9413_RS24395

72. 1-octadecanoyl-sn-glycerol 3-phosphate O-acyltransferase (n-C18:0), EC 2.3.1.51
   1-octadecanoyl-sn-glycerol 3-phosphate + Octadecanoyl-ACP (n-C18:0ACP) → acyl carrier protein + 1,2-dioctadecanoyl-sn-glycerol 3-phosphate  (cytoplasm)
   Genes: HMPREF9413_RS14895

73. Lysophospholipase L1 (2-acylglycerophosphotidate, n-C18:0), EC 3.1.1.5
   1-octadecanoyl-sn-glycerol 3-phosphate + Water → Glycerol 3-phosphate + proton + octadecanoate (n-C18:0)  (cytoplasm)
   Genes: HMPREF9413_RS05960

74. glycerol-3-phosphate acyltransferase (C18:1), EC 2.3.1.15
   Glycerol 3-phosphate + cis-octadec-11-enoyl-[acyl-carrier protein] (n-C18:1) → 1-octadec-11-enoyl-sn-glycerol 3-phosphate + acyl carrier protein  (cytoplasm)
   Genes: HMPREF9413_RS10010 and HMPREF9413_RS03485

75. 1-octadec-7-enoyl-sn-glycerol 3-phosphate O-acyltransferase (n-C18:1), EC 2.3.1.51
   1-octadec-11-enoyl-sn-glycerol 3-phosphate + cis-octadec-11-enoyl-[acyl-carrier protein] (n-C18:1) → acyl carrier protein + 1,2-dioctadec-11-enoyl-sn-glycerol 3-phosphate  (cytoplasm)
   Genes: HMPREF9413_RS14895

76. CDP-diacylglycerol synthetase (n-C18:1), EC 2.7.7.41
   CTP + proton + 1,2-dioctadec-11-enoyl-sn-glycerol 3-phosphate → CDP-1,2-dioctadec-11-enoylglycerol + Diphosphate  (cytoplasm)
   Genes: HMPREF9413_RS26080

77. Phosphatidylglycerol synthase (n-C18:1), EC 2.7.8.5
   CDP-1,2-dioctadec-11-enoylglycerol + Glycerol 3-phosphate → CMP + proton + Phosphatidylglycerophosphate (dioctadec-11-enoyl, n-C18:1)  (cytoplasm)
   Genes: HMPREF9413_RS27525 or HMPREF9413_RS17535

78. phosphatidylglycerol phosphate phosphatase (n-C18:1), EC 3.1.3.27
   Water + Phosphatidylglycerophosphate (dioctadec-11-enoyl, n-C18:1) → Phosphatidylglycerol (dioctadec-11-enoyl, n-C18:1) + hydrogenphosphate  (cytoplasm)
   Genes: HMPREF9413_RS04240

79. Phosphatidylserine syntase (n-C18:1), EC 2.7.8.8
   CDP-1,2-dioctadec-11-enoylglycerol + L-serine → CMP + proton + phosphatidylserine (dioctadec-11-enoyl, n-C18:1)  (cytoplasm)
   Genes: HMPREF9413_RS15480

80. Phosphatidylserine decarboxylase (n-C18:1), EC 4.1.1.65
   proton + phosphatidylserine (dioctadec-11-enoyl, n-C18:1) → Carbon dioxide + phosphatidylethanolamine (dioctadec-11-enoyl, n-C18:1)  (cytoplasm)
   Genes: HMPREF9413_RS24395

81. Lysophospholipase L1 (2-acylglycerophosphotidate, n-C18:1), EC 3.1.1.5
   1-octadec-11-enoyl-sn-glycerol 3-phosphate + Water → Glycerol 3-phosphate + proton + octadecenoate (n-C18:1)  (cytoplasm)
   Genes: HMPREF9413_RS05960

82. anteisopentadecanoyl-glycerol-3-phosphate O-acyltransferase, EC 2.3.1.15
   fa4coa,Anteiso-C15:0 CoA Anteisopentadecanoyl-CoA + Glycerol 3-phosphate + proton → 1-anteisopentadecanoyl-sn-glycerol 3-phosphate (12-methyl-tetradecanoyl, anteiso-C15) + Coenzyme A  (cytoplasm)
   Genes: HMPREF9413_RS10010 and HMPREF9413_RS03485

83. anteisopentadecanoyl-1-acylglycerol-3-phosphate O-acyltransferase, EC 2.3.1.51
   1-anteisopentadecanoyl-sn-glycerol 3-phosphate (12-methyl-tetradecanoyl, anteiso-C15) + fa4coa,Anteiso-C15:0 CoA Anteisopentadecanoyl-CoA → Coenzyme A + proton + 1,2-dianteisopentadecanoyl-sn-glycerol 3-phosphate (12-methyl-tetradecanoyl, anteiso-C15)  (cytoplasm)
   Genes: HMPREF9413_RS14895

84. anteisopentadecanoyl-phosphatidate cytidylyltransferase, EC 2.7.7.41
   CTP + proton + 1,2-dianteisopentadecanoyl-sn-glycerol 3-phosphate (12-methyl-tetradecanoyl, anteiso-C15) → CDP-1,2-dianteisopentadecanoylglycerol (12-methyl-tetradecanoyl, anteiso-C15) + Diphosphate  (cytoplasm)
   Genes: HMPREF9413_RS26080

85. anteisopentadecanoyl-CDPdiacylglycerolsn-glycerol-3-phosphate 3-phosphatidyltransferase, EC 2.7.8.5
   CDP-1,2-dianteisopentadecanoylglycerol (12-methyl-tetradecanoyl, anteiso-C15) + Glycerol 3-phosphate → CMP + proton + Phosphatidylglycerophosphate (12-methyl-tetradecanoyl, anteiso-C15)  (cytoplasm)
   Genes: HMPREF9413_RS27525 or HMPREF9413_RS17535

86. anteisopentadecanoyl-Phosphatidylglycerophosphate phosphohydrolase, EC 3.1.3.27
   Water + Phosphatidylglycerophosphate (12-methyl-tetradecanoyl, anteiso-C15) → Phosphatidylglycerol (12-methyl-tetradecanoyl, anteiso-C15) + hydrogenphosphate  (cytoplasm)
   Genes: HMPREF9413_RS04240

87. anteisopentadecanoyl-CDPdiacylglycerol-serine O-phosphatidyltransferase, EC 2.7.8.8
   CDP-1,2-dianteisopentadecanoylglycerol (12-methyl-tetradecanoyl, anteiso-C15) + L-serine → CMP + proton + Phosphatidylserine (12-methyl-tetradecanoyl, anteiso-C15)  (cytoplasm)
   Genes: HMPREF9413_RS15480

88. anteisopentadecanoyl-phosphatidylserine decarboxylase, EC 4.1.1.65
   proton + Phosphatidylserine (12-methyl-tetradecanoyl, anteiso-C15) → Carbon dioxide + Phosphatidylethanolamine (12-methyl-tetradecanoyl, anteiso-C15)  (cytoplasm)
   Genes: HMPREF9413_RS24395

89. anteisoheptadecanoyl-glycerol-3-phosphate O-acyltransferase, EC 2.3.1.15
   fa12coa,Anteiso-C17:0 CoA Anteisoheptadecanoyl-CoA + Glycerol 3-phosphate → 1-anteisoheptadecanoyl-sn-glycerol 3-phosphate (14-methyl-hexadecanoyl, anteiso-C17) + Coenzyme A  (cytoplasm)
   Genes: HMPREF9413_RS03485 and HMPREF9413_RS10010

90. anteisoheptadecanoyl-1-acylglycerol-3-phosphate O-acyltransferase, EC 2.3.1.51
   1-anteisoheptadecanoyl-sn-glycerol 3-phosphate (14-methyl-hexadecanoyl, anteiso-C17) + fa12coa,Anteiso-C17:0 CoA Anteisoheptadecanoyl-CoA → Coenzyme A + 1,2-dianteisoheptadecanoyl-sn-glycerol 3-phosphate (14-methyl-hexadecanoyl, anteiso-C17)  (cytoplasm)
   Genes: HMPREF9413_RS14895

91. anteisoheptadecanoyl-phosphatidate cytidylyltransferase, EC 2.7.7.41
   CTP + proton + 1,2-dianteisoheptadecanoyl-sn-glycerol 3-phosphate (14-methyl-hexadecanoyl, anteiso-C17) → CDP-1,2-dianteisoheptadecanoylglycerol (14-methyl-hexadecanoyl, anteiso-C17) + Diphosphate  (cytoplasm)
   Genes: HMPREF9413_RS26080

92. anteisoheptadecanoyl-CDPdiacylglycerolsn-glycerol-3-phosphate 3-phosphatidyltransferase, EC 2.7.8.5
   CDP-1,2-dianteisoheptadecanoylglycerol (14-methyl-hexadecanoyl, anteiso-C17) + Glycerol 3-phosphate → CMP + proton + Phosphatidylglycerophosphate (14-methyl-hexadecanoyl, anteiso-C17)  (cytoplasm)
   Genes: HMPREF9413_RS27525 or HMPREF9413_RS17535

Subsystem: Glycerophospholipid metabolism